SRR9206196.asm1 (Gibbons-Lab/2021_microbiome_course_data): Transport, extracellular
Organism: an organism or community that the file does not name
32 reactions and 20 genes.
The model file names no subsystems; reactions are grouped by the subsystem or pathway that their identifiers have in BiGG, VMH, KEGG or MetaCyc, so a group may be only a fragment of its pathway.

reaction | equation | compartment | EC | gene rule | PMID
Acetaldehyde reversible transport | Acetaldehyde [extracellular space] ⇌ Acetaldehyde [cytosol] | several | - | none (spontaneous) | -
Transport of N-Acetyl-L-Glutamate, Diffusion | N-Acetyl-L-glutamate [cytosol] ⇌ N-Acetyl-L-glutamate [extracellular space] | several | - | - | -
N-acetyl-D-mannosamine transport via PTS | N-Acetyl-D-mannosamine [extracellular space] + Phosphoenolpyruvate [cytosol] → N-Acetyl-D-mannosamine 6-phosphate [cytosol] + Pyruvate [cytosol] | several | - | k141_276_62 | -
2 oxoglutarate reversible transport via symport | 2-Oxoglutarate [extracellular space] + H+ [extracellular space] → 2-Oxoglutarate [cytosol] + H+ [cytosol] | several | - | k141_324_203 | -
L alanine reversible transport via proton symport | L-Alanine [extracellular space] + H+ [extracellular space] → L-Alanine [cytosol] + H+ [cytosol] | several | - | k141_251_233 | -
Alanine-Sodium symporter | L-Alanine [extracellular space] + Sodium [extracellular space] → L-Alanine [cytosol] + Sodium [cytosol] | several | - | k141_251_233 or k141_251_314 | -
L-asparagine transport in via sodium symport | L-Asparagine [extracellular space] + Sodium [extracellular space] → L-Asparagine [cytosol] + Sodium [cytosol] | several | - | k141_251_314 | -
Benzoate transport (diffusion) | Benzoate [extracellular space] ⇌ Benzoate [cytosol] | several | - | none (spontaneous) | -
CAATPS | ATP [cytosol] + 2 Calcium [cytosol] + H2O [cytosol] → ADP [cytosol] + 2 Calcium [extracellular space] + H+ [extracellular space] + Phosphate [cytosol] | several | - | k141_28_12 | -
CO2 transporter via diffusion | CO2 [extracellular space] ⇌ CO2 [cytosol] | several | - | k141_324_77 (can also be spontaneous) | -
Ethanolamine transport via diffusion  extracellular | Ethanolamine [extracellular space] ⇌ Ethanolamine [cytosol] | several | - | - | -
Iron  II  transport | Fe2+ [extracellular space] → Fe2+ [cytosol] | several | - | k141_271_34 or k141_271_447 or k141_276_44 or k141_65_86 | -
Formate transport via diffusion | Formate [cytosol] → Formate [extracellular space] | several | - | k141_181_169 | -
Glycoaldehydye reversible transport | Glycolaldehyde [extracellular space] ⇌ Glycolaldehyde [cytosol] | several | - | - | -
Glyceraldehyde facilitated diffusion | D-Glyceraldehyde [extracellular space] ⇌ D-Glyceraldehyde [cytosol] | several | - | k141_324_77 | -
Glycerol transport via channel | Glycerol [cytosol] ⇌ Glycerol [extracellular space] | several | - | k141_324_77 | -
Glycine reversible transport via proton symport | Glycine [extracellular space] + H+ [extracellular space] → Glycine [cytosol] + H+ [cytosol] | several | - | k141_251_233 | -
Glycine transport via sodium symport | Glycine [extracellular space] + Sodium [extracellular space] → Glycine [cytosol] + Sodium [cytosol] | several | - | k141_251_233 or k141_251_314 | -
Guanine transport | Guanine [extracellular space] ⇌ Guanine [cytosol] | several | - | k141_324_33 | -
H2O transport via diffusion | H2O [extracellular space] ⇌ H2O [cytosol] | several | - | k141_324_77 (can also be spontaneous) | -
HMR 9638 | 4-Aminobutanal [cytosol] ⇌ 4-Aminobutanal [extracellular space] | several | - | - | -
Lactose transport via proton symport | H+ [extracellular space] + Lactose [extracellular space] → H+ [cytosol] + Lactose [cytosol] | several | - | - | -
D mannose transport in via proton symport | H+ [extracellular space] + D-Mannose [extracellular space] → H+ [cytosol] + D-Mannose [cytosol] | several | - | k141_251_205 or k141_257_19 | -
Sodium proton antiporter  HNA is 11 | H+ [extracellular space] + Sodium [cytosol] → H+ [cytosol] + Sodium [extracellular space] | several | - | k141_251_463 or k141_28_46 or k141_28_83 or k141_85_125 | -
Ammonia reversible transport | Ammonium [extracellular space] ⇌ Ammonium [cytosol] | several | - | k141_324_77 | -
NO transport (diffusion) | Nitric oxide [extracellular space] ⇌ Nitric oxide [cytosol] | several | - | - | -
Octadecenoate  n C181  transport in via uniport | Octadecenoate (n-C18:1) [extracellular space] ⇌ Octadecenoate (n-C18:1) [cytosol] | several | - | - | -
Heme transport | Protoheme [extracellular space] ⇌ Protoheme [cytosol] | several | - | - | -
Phosphate reversible transport via symport | H+ [extracellular space] + Phosphate [extracellular space] → H+ [cytosol] + Phosphate [cytosol] | several | - | k141_251_238 | -
Spermidine transport in via proton antiport | H+ [extracellular space] + Spermidine [cytosol] → H+ [cytosol] + Spermidine [extracellular space] | several | - | k141_271_176 | -
Thymine reversible transport via facilated diffusion | Thymine [extracellular space] ⇌ Thymine [cytosol] | several | - | k141_324_33 | -
Uracil transport via facilated diffusion | Uracil [extracellular space] ⇌ Uracil [cytosol] | several | - | k141_324_33 | -